One subsystem of 947033.5 (emmamglass/ProbioticsAndWomensHealth), a genome-scale metabolic model of Legionella steelei: 12 reactions and 23 genes.
The model file names no subsystems; reactions are grouped by the subsystem or pathway that their identifiers have in BiGG, VMH, KEGG or MetaCyc, so a group may be only a fragment of its pathway.
Gene identifiers with a prefix, such as gym:GYMC10_5162, appear to be sequence matches in KEGG and can belong to other species.

- (R)-S-Lactoylglutathione <-> 2-Oxopropanal + GSH in the cytosol. (R)-S-Lactoylglutathione methylglyoxal-lyase (isomerizing) (EC 4.4.1.5), encoded by gym:GYMC10_5162 or reh:H16_A2179 or ome:OLMES_5382 or kfl:Kfla_2674 or cpor:BED41_12395 or lcj:NCTC11976_00645.
- H2O + (R)-S-Lactoylglutathione <-> D-Lactate + GSH + H+ in the cytosol. Glyoxalase Ii (EC 3.1.2.6), encoded by lcj:NCTC11976_01962 or plen:EIM92_12925 or lcj:NCTC11976_01769 or roc:HF520_14930.
- NAD + D-Lactate <-> NADH + Pyruvate + H+ in the cytosol. D-Lactate Dehydrogenase (EC 1.1.1.28), encoded by lwa:SAMEA4504053_1693.
- NAD + L-Malate <-> NADH + CO2 + Pyruvate in the cytosol. 'malic' enzyme (EC 1.1.1.38, 1.1.1.39), encoded by lcj:NCTC11976_01949 or lcj:NCTC11976_01480 or lcj:NCTC11976_01010.
- H2O + ATP + Pyruvate -> Phosphate + AMP + Phosphoenolpyruvate + 3 H+ in the cytosol. ATP:pyruvate, water phosphotransferase (EC 2.7.9.2), encoded by lcj:NCTC11976_02785.
- NTP + Pyruvate <-> NDP + Phosphoenolpyruvate + H+ in the cytosol. NTP:pyruvate O2-phosphotransferase (EC 2.7.1.40), encoded by llo:LLO_3264.
- H2O + CO2 + Phosphoenolpyruvate <-> Phosphate + Oxaloacetate + H+ in the cytosol. Phosphoenolpyruvate Carboxylase (EC 4.1.1.31), encoded by lcj:NCTC11976_01245.
- NADP + L-Malate <-> NADPH + CO2 + Pyruvate in the cytosol. Malate Dehydrogenase (Oxaloacetate Decarboxylating) (Nadp+) (EC 1.1.1.40), encoded by lcj:NCTC11976_03106.
- 2 Cytochrome c3+ + L-Lactate <-> Pyruvate + 2 H+ + 2 Cytochrome c2+ in the cytosol. L-Lactate Dehydrogenase (Ferricytochrome) (EC 1.1.2.3), encoded by lsh:CAB17_16470.
- H2O + Acetylphosphate -> Phosphate + Acetate + H+ in the cytosol. Acylphosphatase (EC 3.6.1.7), encoded by pecq:AD017_30410 or lcj:NCTC11976_01834.
- ATP + Acetate -> Acetyl adenylate + PPi in the cytosol. ATP:acetate adenylyltransferase (EC 6.2.1.1), encoded by lok:Loa_02491 or lcj:NCTC11976_00502.
- CoA + Acetyl adenylate <-> AMP + Acetyl-CoA + H+ in the cytosol. Acetyl Adenylate:Coa Acetyltransferase (EC 6.2.1.1), encoded by lok:Loa_02491 or lcj:NCTC11976_00502.

Genes: gym:GYMC10_5162, reh:H16_A2179, ome:OLMES_5382, kfl:Kfla_2674, cpor:BED41_12395, lcj:NCTC11976_00645, lcj:NCTC11976_01962, plen:EIM92_12925, lcj:NCTC11976_01769, roc:HF520_14930, lwa:SAMEA4504053_1693, lcj:NCTC11976_01949, lcj:NCTC11976_01480, lcj:NCTC11976_01010, lok:Loa_02491, lcj:NCTC11976_00502, lcj:NCTC11976_02785, llo:LLO_3264, lcj:NCTC11976_01245, pecq:AD017_30410, lcj:NCTC11976_01834, lcj:NCTC11976_03106, lsh:CAB17_16470

Subsystem: Pyruvate metabolism